L-isoleucine degradation I in an organism or community that the file does not name
Subsystem of GCA_900537995.1 (dienerlab/2026_strain_course), a genome-scale metabolic model of an organism or community that the file does not name. It holds 28 reactions and 4 genes.

reaction | equation | compartment | EC | gene rule | PMID
rxn00598_c0: Succinyl-CoA:acetyl-CoA C-acyltransferase | CoA + 3-Oxoadipyl-CoA => Acetyl-CoA + Succinyl-CoA | cytosol | 2.3.1.16, 2.3.1.9 | LR027880_1_613 | -
rxn00676_c0: acetyl-CoA:propanoyl-CoA 2-C-acetyltransferase | Acetyl-CoA + Propionyl-CoA <=> CoA + 2-Methylacetoacetyl-CoA | cytosol | 2.3.1.16, 2.3.1.9 | LR027880_1_613 | -
rxn00874_c0: butanoyl-CoA:acetyl-CoA C-butanoyltransferase | Acetyl-CoA + Butyryl-CoA <=> CoA + 3-Oxohexanoyl-CoA | cytosol | 2.3.1.16, 2.3.1.9 | LR027880_1_613 | -
rxn02680_c0: Octanoyl-CoA:acetyl-CoA C-acyltransferase | Acetyl-CoA + Octanoyl-CoA <=> CoA + 3-Oxodecanoyl-CoA | cytosol | 2.3.1.16, 2.3.1.9 | LR027880_1_613 | -
rxn02804_c0: myristoyl-CoA:acetylCoA C-myristoyltransferase | Acetyl-CoA + Myristoyl-CoA <=> CoA + 3-Oxopalmitoyl-CoA | cytosol | 2.3.1.16, 2.3.1.9 | LR027880_1_613 | -
rxn03243_c0: Decanoyl-CoA:acetyl-CoA C-acyltransferase | Acetyl-CoA + Decanoyl-CoA <=> CoA + 3-Oxododecanoyl-CoA | cytosol | 2.3.1.16, 2.3.1.9 | LR027880_1_613 | -
rxn03248_c0: Hexanoyl-CoA:acetyl-CoA C-acyltransferase | Acetyl-CoA + Hexanoyl-CoA <=> CoA + 3-Oxooctanoyl-CoA | cytosol | 2.3.1.16, 2.3.1.9 | LR027880_1_613 | -
rxn03796_c0: rxn03796 | CoA + Benzoyl acetyl-CoA <=> H+ + Acetyl-CoA + Benzoyl-CoA | cytosol | 2.3.1.16, 2.3.1.9 | LR027880_1_613 | -
rxn05831_c0: Acyl-CoA:acetyl-CoA C-acyltransferase | Acetyl-CoA + Acyl-CoA <=> CoA + 3-Oxoacyl-CoA | cytosol | 2.3.1.16, 2.3.1.9 | LR027880_1_613 | -
rxn06510_c0: Lauroyl-CoA:acetyl-CoA C-acyltransferase | Acetyl-CoA + Lauroyl-CoA <=> CoA + 3-Oxotetradecanoyl-CoA | cytosol | 2.3.1.16, 2.3.1.9 | LR027880_1_613 | -
rxn07681_c0: rxn07681 | Acetyl-CoA + OPC6-CoA <=> CoA + 3-Oxo-OPC8-CoA | cytosol | 2.3.1.16, 2.3.1.9 | LR027880_1_613 | -
rxn07685_c0: rxn07685 | Acetyl-CoA + OPC4-CoA <=> CoA + 3-Oxo-OPC6-CoA | cytosol | 2.3.1.16, 2.3.1.9 | LR027880_1_613 | -
rxn07689_c0: rxn07689 | Acetyl-CoA + (+)-7-Isojasmonic acid CoA <=> CoA + 3-Oxo-OPC4-CoA | cytosol | 2.3.1.16, 2.3.1.9 | LR027880_1_613 | -
rxn07727_c0: rxn07727 | Acetyl-CoA + (4Z,7Z,10Z,13Z,16Z,19Z)-Docosahexaenoyl-CoA <=> CoA + (6Z,9Z,12Z,15Z,18Z,21Z)-3-Oxotetracosahexa-6,9,12,15,18,21-enoyl-CoA | cytosol | 2.3.1.16, 2.3.1.9 | LR027880_1_613 | -
rxn07743_c0: rxn07743 | Acetyl-CoA + (4Z,7Z,10Z,13Z,16Z)-Docosapentaenoyl-CoA <=> CoA + (6Z,9Z,12Z,15Z,18Z)-3-Oxotetracosapenta-6,9,12,15,18-enoyl-CoA | cytosol | 2.3.1.16, 2.3.1.9 | LR027880_1_613 | -
rxn07880_c0: 7-methyl-3-oxo-6-octenoyl-CoA:acetyl-CoA C-acyltransferase | CoA + 7-Methyl-3-oxo-6-octenoyl-CoA <=> Acetyl-CoA + 5-Methylhex-4-enoyl-CoA | cytosol | 2.3.1.16, 2.3.1.9 | LR027880_1_613 | -
rxn07884_c0: 3-methylcrotonyl-CoA:acetyl-CoA C-acyltransferase | CoA + 5-Methyl-3-oxo-4-hexenoyl-CoA <=> H+ + Acetyl-CoA + Dimethylacryloyl-CoA | cytosol | 2.3.1.16, 2.3.1.9 | LR027880_1_613 | -
rxn00806_c0: L-Leucine:2-oxoglutarate aminotransferase | 2-Oxoglutarate + L-Leucine <=> L-Glutamate + 4MOP | cytosol | 2.6.1.42 | LR027880_1_858 | -
rxn00903_c0: L-Valine:2-oxoglutarate aminotransferase | 2-Oxoglutarate + L-Valine <=> L-Glutamate + 3-Methyl-2-oxobutanoate | cytosol | 2.6.1.42 | LR027880_1_858 | -
rxn01575_c0: L-Isoleucine:2-oxoglutarate aminotransferase | 2-Oxoglutarate + L-Isoleucine <=> L-Glutamate + 3MOP | cytosol | 2.6.1.42 | LR027880_1_858 | -
rxn02167_c0: (S)-3-Hydroxybutanoyl-CoA hydro-lyase | (S)-3-Hydroxybutyryl-CoA <=> H2O + Crotonyl-CoA | cytosol | 4.2.1.55 | LR027880_1_3159 | -
rxn02168_c0: (3R)-3-Hydroxybutanoyl-CoA hydro-lyase | (R)-3-Hydroxybutanoyl-CoA <=> H2O + Crotonyl-CoA | cytosol | 4.2.1.55 | LR027880_1_3159 | -
rxn03874_c0: rxn03874 | H2O + H+ + Crotonyl-CoA <=> 3-Hydroxybutanoyl-CoA | cytosol | 4.2.1.55 | LR027880_1_3159 | -
rxn02934_c0: (2S,3S)-3-Hydroxy-2-methylbutanoyl-CoA hydro-liase | 2-methyl-3-hydroxy-butyryl-CoA <=> H2O + Tiglyl-CoA | cytosol | 4.2.1.150 | - | -
rxn02267_c0: 2-methyl-branched-chain-acyl-CoA:NAD+ 2-oxidoreductase | H+ + NADH + Tiglyl-CoA => NAD + 2-Methylbutyryl-CoA | cytosol | 1.3.8.5 | LR027880_1_615 | -
rxn02270_c0: Branched-chain acyl-CoA dehydrogenase | H+ + FAD + 2-Methylbutyryl-CoA <=> FADH2 + Tiglyl-CoA | cytosol | 1.3.8.5 | LR027880_1_615 | -
rxn03288_c0: acetyl-CoA C-acyltransferase, putative / 3-ketoacyl-CoA thiolase, putative | CoA + 3alpha,7alpha-Dihydroxy-5beta-24-oxocholestanoyl-CoA => Propionyl-CoA + Chenodeoxyglycocholoyl-CoA | cytosol | 2.3.1.16, 2.3.1.9 | LR027880_1_613 | -
rxn08767_c0: 3-ketoacyl-CoA thiolase | CoA + 3-Oxostearoyl-CoA => H+ + Acetyl-CoA + Palmitoyl-CoA | cytosol | 2.3.1.16, 2.3.1.9 | LR027880_1_613 | -

Genes: LR027880_1_613, LR027880_1_858, LR027880_1_3159, LR027880_1_615